Fatty acid ester pathway in Saccharomyces cerevisiae S288C
Subsystem of Model Exported from COBRA Toolbox (hongzhonglu/yeast_GEM_multi_omics_analysis), a genome-scale metabolic model of Saccharomyces cerevisiae S288C. It holds 26 reactions and 20 genes.

- ethanol + hexanoyl-CoA ⇌ CoA + ethyl hexanoate in the cytoplasm. alcohol acyltransferase (hexanoyl-CoA), encoded by EHT1 or EEB1. added for FA ester pathways (PR #190)
- ethanol + octanoyl-CoA ⇌ CoA + ethyl octanoate in the cytoplasm. alcohol acyltransferase (octanoyl-CoA), encoded by EHT1 or EEB1. added for FA ester pathways (PR #190)
- ethanol + butanoyl-CoA ⇌ CoA + ethyl butanoate in the cytoplasm. alcohol acyltransferase (butyryl-CoA), encoded by EHT1 or EEB1. added for FA ester pathways (PR #190)
- ethanol + decanoyl-CoA ⇌ CoA + ethyl decanoate in the cytoplasm. alcohol acyltransferase (decanoyl-CoA), encoded by EHT1 or EEB1. added for FA ester pathways (PR #190)
- 2-oxobutanoate + H+ → CO2 + propanal in the cytoplasm. pyruvate decarboxylase (aldedyde-forming), encoded by PDC6 or PDC1 or PDC5. added for FA ester pathways (PR #190)
- H+ + NADH + propanal → NAD + propanol in the cytoplasm. aldehyde dehydrogenase (1-propanol, NAD), encoded by ADH5 or SFA1 or ADH1. added for FA ester pathways (PR #190)
- H+ + NADPH + propanal → NADP(+) + propanol in the cytoplasm. aldehyde dehydrogenase (1-propanol, NADP), encoded by ADH7 or YPR1 or ADH6. added for FA ester pathways (PR #190)
- H2O + NAD + propanal ⇌ H+ + NADH + propionate in the cytoplasm. aldehyde dehydrogenase, encoded by ALD2 or ALD3 or ALD4. added for FA ester pathways (PR #190)
- H+ + NADH + methional → NAD + methionol in the cytoplasm. aldehyde dehydrogenase (methionol, NAD), encoded by ADH5 or SFA1 or ADH1. added for FA ester pathways (PR #190)
- H+ + NADPH + methional → NADP(+) + methionol in the cytoplasm. aldehyde dehydrogenase (methionol, NADP), encoded by ADH7 or YPR1 or ADH6. added for FA ester pathways (PR #190)
- 3-(4-hydroxyphenyl)pyruvate + H+ → CO2 + (4-hydroxyphenyl)acetaldehyde in the cytoplasm. pyruvate decarboxylase (hydroxy-phenyl), encoded by PDC6 or PDC1 or PDC5. added for FA ester pathways (PR #190)
- H+ + NADH + (4-hydroxyphenyl)acetaldehyde → NAD + tyrosol in the cytoplasm. aldehyde dehydrogenase (tyrosol, NAD), encoded by ADH5 or SFA1 or ADH1. added for FA ester pathways (PR #190)
- H+ + NADPH + (4-hydroxyphenyl)acetaldehyde → NADP(+) + tyrosol in the cytoplasm. aldehyde dehydrogenase (tyrosol, NADP), encoded by ADH7 or YPR1 or ADH6. added for FA ester pathways (PR #190)
- ATP + CoA + propionate ⇌ AMP + diphosphate + propionyl-CoA in the cytoplasm. short-chain-fatty-acid-CoA ligase (propionate), encoded by FAA1 or FAA2 or FAA3 or FAA4. added for FA ester pathways (PR #190)
- ethanol + propionyl-CoA ⇌ CoA + ethyl propionate in the cytoplasm. alcohol acyltransferase (propionyl-CoA), encoded by EHT1 or EEB1. added for FA ester pathways (PR #190)
- (S)-lactate + ethanol + H+ ⇌ H2O + ethyl (2S)-lactate in the cytoplasm. ethyl-(2S)-lactate esterase, c, encoded by IAH1. Volatile esters and polyphosphate curation (PR #337)
- (R)-lactate + ethanol + H+ ⇌ H2O + ethyl (2R)-lactate in the cytoplasm. ethyl-(2R)-lactate esterase, c, encoded by IAH1. Volatile esters and polyphosphate curation (PR #337)
- 2 ethanol + 2 H+ + succinate ⇌ 2 H2O + diethyl succinate in the cytoplasm. diethyl-succinate esterase, c, encoded by IAH1. Volatile esters and polyphosphate curation (PR #337)
- ethanol + H+ + succinate ⇌ H2O + monoethyl succinate in the cytoplasm. monoethyl-succinate esterase, c, encoded by IAH1. Volatile esters and polyphosphate curation (PR #337)
- ethanol + H+ + Benzoate ⇌ H2O + ethyl benzoate in the cytoplasm. ethyl-benzoate esterase, c, encoded by IAH1. Volatile esters and polyphosphate curation (PR #337)
- ethanol + H+ + pyruvate ⇌ H2O + ethyl pyruvate in the cytoplasm. ethyl-pyruvate esterase, c, encoded by IAH1. Volatile esters and polyphosphate curation (PR #337)
- acetate + H+ + benzyl alcohol ⇌ H2O + benzyl acetate in the cytoplasm. benzyl-acetate esterase, c, encoded by IAH1. Volatile esters and polyphosphate curation (PR #337)
- H2O + isobutyraldehyde + NAD ⇌ 2 H+ + NADH + isobutyrate in the cytoplasm. isobutyraldehyde dehydrogenase, c, encoded by ALD4 or ALD6. Volatile esters and polyphosphate curation (PR #337)
- ethanol + H+ + isobutyrate ⇌ H2O + ethyl isobutyrate in the cytoplasm. ethyl-isobutyrate esterase, c, encoded by IAH1. Volatile esters and polyphosphate curation (PR #337)
- 2-methylbutanal + H2O + NAD ⇌ 2 H+ + NADH + 2-methylbutyrate in the cytoplasm. 2-methylbutanal dehydrogenase, c, encoded by ALD4 or ALD6. Volatile esters and polyphosphate curation (PR #337)
- ethanol + H+ + 2-methylbutyrate ⇌ H2O + ethyl 2-methylbutyrate in the cytoplasm. ethyl-2-methylbutyrate esterase, c, encoded by IAH1. Volatile esters and polyphosphate curation (PR #337)